One subsystem of SRR9220233.asm1 (Gibbons-Lab/2021_microbiome_course_data), a genome-scale metabolic model of an organism or community that the file does not name: 43 reactions and 24 genes.
The model file names no subsystems; reactions are grouped by the subsystem or pathway that their identifiers have in BiGG, VMH, KEGG or MetaCyc, so a group may be only a fragment of its pathway.

reaction | equation | compartment | EC | gene rule | PMID
2-Acetolactate methylmutase | (S)-2-Acetolactate => 2-Oxo-3-hydroxyisovalerate | cytosol | - | k141_20_440 | -
(R)-2,3-Dihydroxy-3-methylbutanoate:NADP+ oxidoreductase | (R)-2,3-Dihydroxy-3-methylbutanoate + Nicotinamide adenine dinucleotide phosphate <=> 2-Oxo-3-hydroxyisovalerate + H+ + Nicotinamide adenine dinucleotide phosphate - reduced | cytosol | - | k141_20_440 | -
2 methylbutanal dehydrogenase acid forming | 2 methylbutyraldehyde + H2O + Nicotinamide adenine dinucleotide <=> 2 methyl butanoic acid + 2 H+ + Nicotinamide adenine dinucleotide - reduced | cytosol | - | - | -
Acetolactate synthase | (S)-2-Acetolactate + Thiamine diphosphate <=> Hydroxy ethyl Thiamin diphosphate + Pyruvate | cytosol | 2.2.1.6 | - | -
O3-Acetyl-L-serine acetate-lyase (adding hydrogen sulfide) | O-Acetyl-L-serine + Reduced thioredoxin + Thiosulfate => Acetate + L-Cysteine + Sulfite + Oxidized thioredoxin + H+ | cytosol | - | k141_12_16 | -
Aspartate transaminase | 2-Oxoglutarate + L-Cysteine => L-Glutamate + Mercaptopyruvate | cytosol | - | k141_20_250 | -
Acetyldiaminopimelate transaminase | 2-Oxoglutarate + N6 Acetyl LL 2 6 diaminoheptanedioate + H+ <=> N Acetyl L 2 amino 6 oxopimelate + L-Glutamate | cytosol | - | - | -
Aminopeptidase | Ala L glu L + H2O <=> L-Alanine + L-Glutamate | cytosol | - | k141_17_116 | -
L-alanine dehydrogenase | L-Alanine + H2O + Nicotinamide adenine dinucleotide => H+ + Nicotinamide adenine dinucleotide - reduced + Ammonium + Pyruvate | cytosol | 1.4.1.1 | k141_12_290 | -
Aminopeptidase | Ala L asp L + H2O <=> L-Alanine + L-Aspartate | cytosol | - | k141_17_116 | -
Aminopeptidase | H2O + H+ + Met L ala L C8H16N2O3S <=> L-Alanine + L-Methionine | cytosol | - | k141_17_116 | -
Aminopeptidase | Gly asp L + H2O <=> L-Aspartate + Glycine | cytosol | - | k141_17_116 | -
Argininosuccinate synthase, reversible | L-Aspartate + ATP + L-Citrulline => AMP + N(omega)-(L-Arginino)succinate + Diphosphate + H+ | cytosol | - | k141_12_510 | -
Aminopeptidase | Gly asn L + H2O <=> L-Asparagine + Glycine | cytosol | - | k141_17_116 | -
Aminopeptidase | Gly glu L + H2O <=> L-Glutamate + Glycine | cytosol | - | k141_17_116 | -
Ornithine transacetylase | N2-Acetyl-L-ornithine + L-Glutamate <=> N-Acetyl-L-glutamate + Ornithine | cytosol | 2.3.1.35 | k141_12_515 | -
Ornithine carbamoyltransferase | Carbamoyl phosphate + Ornithine <=> L-Citrulline + H+ + Phosphate | cytosol | - | k141_12_512 | -
Aminopeptidase | Gly pro L C7H12N2O3 + H2O => Glycine + H+ + L-Proline | cytosol | - | k141_17_116 | -
Aminopeptidase | H2O + Proline-histidine-glutamine tripeptide => L-Glutamate + L-Histidine + L-Proline | cytosol | - | k141_17_116 | -
Aminopeptidase | H2O + Serine-glutamine-glycine tripeptide => L-Glutamate + Glycine + L-Serine | cytosol | - | k141_17_116 | -
Carbamoyl-phosphate synthase (glutamine-hydrolysing) | 2 ATP + L-Glutamine + H2O + Bicarbonate => 2 ADP + Carbamoyl phosphate + L-Glutamate + 2 H+ + Phosphate | cytosol | - | k141_12_79 and k141_12_80 | -
Chorismate synthase | 5-O-(1-Carboxyvinyl)-3-phosphoshikimate => Chorismate + Phosphate | cytosol | - | k141_12_269 | -
Cystathionine gamma-lyase | O-Acetyl-L-serine + L-Homocysteine => Acetate + L-Cystathionine + H+ | cytosol | - | k141_12_17 | -
3-dehydroquinate synthase | 2-Dehydro-3-deoxy-D-arabino-heptonate 7-phosphate => 3-Dehydroquinate + Phosphate | cytosol | - | k141_12_270 | -
Homoserine kinase | ATP + L-Homoserine => ADP + O-Phospho-L-homoserine + H+ | cytosol | - | k141_14_12 | -
3-isopropylmalate dehydrogenase | 3-Carboxy-2-hydroxy-4-methylpentanoate + Nicotinamide adenine dinucleotide => (2S)-2-isopropyl-3-oxosuccinate + H+ + Nicotinamide adenine dinucleotide - reduced | cytosol | - | k141_18_53 | -
(2S)-2-isopropyl-3-oxosuccinate decarboxylation (spontaneous) | (2S)-2-isopropyl-3-oxosuccinate + H+ => 4-Methyl-2-oxopentanoate + CO2 | cytosol | - | - | -
LL-diaminopimelate aminotransferase | LL-2,6-Diaminoheptanedioate + 2-Oxoglutarate => L-Glutamate + H2O + H+ + 2,3,4,5-Tetrahydrodipicolinate | cytosol | 2.6.1.83 | k141_12_39 | -
L-Histidinol NAD oxidoreductase | L-Histidinol + Nicotinamide adenine dinucleotide => H+ + L-Histidinal + Nicotinamide adenine dinucleotide - reduced | cytosol | - | k141_17_161 | -
L-Histidinal NAD oxidoreductase | H2O + L-Histidinal + Nicotinamide adenine dinucleotide => 2 H+ + L-Histidine + Nicotinamide adenine dinucleotide - reduced | cytosol | - | k141_17_161 | -
5-methyltetrahydropteroyltriglutamate methyltransferase | S-Adenosyl-L-homocysteine + H+ + 5 Methyltetrahydropteroyltri L glutamate C25H36N8O12 <=> S-Adenosyl-L-methionine + Tetrahydropteroyltri L glutamate C24H34N8O12 | cytosol | - | k141_12_327 | -
Pyridoxal-5-phosphate synthase | Glyceraldehyde 3-phosphate + L-Glutamine + Alpha-D-Ribose 5-phosphate => L-Glutamate + 3 H2O + H+ + Phosphate + Pyridoxal 5'-phosphate | cytosol | - | k141_14_3 and k141_14_4 | -
Pyridoxal-5-phosphate synthase | Glyceraldehyde 3-phosphate + L-Glutamine + D-Ribulose 5-phosphate => L-Glutamate + 3 H2O + H+ + Phosphate + Pyridoxal 5'-phosphate | cytosol | - | k141_14_3 and k141_14_4 | -
Phosphoribosyl-ATP pyrophosphatase | H2O + 1-(5-Phosphoribosyl)-ATP => Diphosphate + 1-(5-Phosphoribosyl)-AMP + H+ | cytosol | - | k141_12_461 | -
2 oxobutanoyl coa phosphotransacetylation | 2-Methylbutanoyl-CoA + Phosphate => 2 methylbutanoyl p + Coenzyme A | cytosol | - | k141_12_251 | -
2 methylbutanoyl p acyl kinase | 2 methylbutanoyl p + ADP => 2 methyl butanoic acid + ATP | cytosol | - | k141_12_252 | -
Isovaleryl coa phosphotransacetylation | Isovaleryl-CoA + Phosphate => Coenzyme A + Isovaleryl phosphate | cytosol | - | k141_12_251 | -
Isovaleryl p acyl kinase | ADP + Isovaleryl phosphate => 3 methylbutanoic acid + ATP | cytosol | - | k141_12_252 | -
Isobutyryl phosphotransacetylase | Isobutyryl-CoA + Phosphate => Coenzyme A + Isobutyryl phosphate | cytosol | - | k141_12_251 | -
Isobutyryl p acyl kinase | ADP + Isobutyryl phosphate => 2 methylpropanoic acid + ATP | cytosol | - | k141_12_252 | -
2 methylpropanoic acid transport H symport | 2 methylpropanoic acid [cytosol] + H+ [cytosol] <=> 2 methylpropanoic acid [extracellular space] + H+ [extracellular space] | several | - | - | -
Phospho-threonine phosphatase | H2O + L-Threonine O-3-phosphate <=> Phosphate + L-Threonine | cytosol | - | k141_20_473 | -
Phenylpyruvate oxidation chemical | O2 + Phenylpyruvate => Benzaldehyde + H+ + Oxalate | cytosol | - | - | -

Genes: k141_20_440, k141_12_252, k141_12_16, k141_12_290, k141_17_116, k141_12_510, k141_20_250, k141_12_79, k141_12_80, k141_12_269, k141_12_17, k141_12_270, k141_14_12, k141_18_53, k141_12_39, k141_17_161, k141_12_327, k141_12_512, k141_12_515, k141_14_3, k141_14_4, k141_12_461, k141_12_251, k141_20_473

Subsystem: Amino Acid Metabolism